Xenobiotic tolerance in an organism or community that the file does not name
Subsystem of SRR9274967.asm1 (Gibbons-Lab/2021_microbiome_course_data), a genome-scale metabolic model of an organism or community that the file does not name. It holds 10 reactions and 1 gene.
The model file names no subsystems; reactions are grouped by the subsystem or pathway that their identifiers have in BiGG, VMH, KEGG or MetaCyc, so a group may be only a fragment of its pathway.

1. TNT nitroreductase 4 Hydroxylamino 2 6 dinitrotoluene (TNTR1)
   H+ + 2 NADPH + 2 4 6 Trinitrotoluene -> 4 Hydroxylamino 2 6 dinitrotoluene + H2O + 2 NADP+  (cytosol)
   Genes: k141_30_45

2. 2 4 6 dinitrotoluene meisenheimer dihydrideTNT derived hydroxylamines condensation (TNTHAC1)
   4 Hydroxylamino 2 6 dinitrotoluene + 2 4 6 trinitrotoluene Meisenheimer dihydride complex -> N N bis 3 5 dinitrotolyl amine + H2O + Nitrite  (cytosol)
   Genes: none (spontaneous)

3. N N bis 3 5 dinitrotolyl  amine extrusion pump (DNTAep)
   N N bis 3 5 dinitrotolyl amine [cytosol] + H+ [periplasm] -> N N bis 3 5 dinitrotolyl amine [extracellular space] + H+ [cytosol]

4. TNT nitroreductase 4 Hydroxylamino 2 6 dinitrotoluene (TNTR1x)
   H+ + 2 NADH + 2 4 6 Trinitrotoluene -> 4 Hydroxylamino 2 6 dinitrotoluene + H2O + 2 NAD+  (cytosol)
   Genes: k141_30_45

5. TNT nitroreductase 2 Hydroxylamino 4 6 dinitrotoluene (TNTR2)
   H+ + 2 NADPH + 2 4 6 Trinitrotoluene -> 2 Hydroxylamino 4 6 dinitrotoluene + H2O + 2 NADP+  (cytosol)
   Genes: k141_30_45

6. 2 4 6 dinitrotoluene meisenheimer dihydrideTNT derived hydroxylamines condensation (TNTHAC2)
   2 Hydroxylamino 4 6 dinitrotoluene + 2 4 6 trinitrotoluene Meisenheimer dihydride complex -> N 2 methyl 3 5 dinitrophenyl 4 methyl 3 5 dinitroaniline + H2O + Nitrite  (cytosol)
   Genes: none (spontaneous)

7. N  2 methyl 3 5 dinitrophenyl  4 methyl 3 5 dinitroaniline extrusion pump (MDNTHAep)
   N 2 methyl 3 5 dinitrophenyl 4 methyl 3 5 dinitroaniline [cytosol] + H+ [periplasm] -> N 2 methyl 3 5 dinitrophenyl 4 methyl 3 5 dinitroaniline [extracellular space] + H+ [cytosol]

8. TNT nitroreductase 2 Hydroxylamino 4 6 dinitrotoluene (TNTR2x)
   H+ + 2 NADH + 2 4 6 Trinitrotoluene -> 2 Hydroxylamino 4 6 dinitrotoluene + H2O + 2 NAD+  (cytosol)
   Genes: k141_30_45

9. TNT nitroreductase Meisenheimer monohydride complex forming (TNTR3)
   H+ + NADPH + 2 2 4 6 Trinitrotoluene -> NADP+ + 2 2 4 6 Trinitrotoluene Meisenheimer monohydride complex  (cytosol)

10. TNT nitroreductase Meisenheimer dihydride complex forming (TNTR4)
   H+ + NADPH + 2 2 4 6 Trinitrotoluene Meisenheimer monohydride complex -> NADP+ + 2 2 4 6 trinitrotoluene Meisenheimer dihydride complex  (cytosol)